One subsystem of blankName (saracardoso/Metabolic_Models), a genome-scale metabolic model of Homo sapiens: 455 reactions and 65 genes (part 1 of 3).

1. Transport into the Mitochondria (Carnitine)
   ocosatetraenoylcarnitine [cytosol] ⇌ ocosatetraenoylcarnitine [mitochondria]
   Genes: SLC25A20
   MetaNetX MNXR95487

2. Aldehyde Dehydrogenase (Pristanal, NAD)
   H2O + NAD+ + 2(S)-pristanal → 2 H+ + NADH + pristanic acid  (cytosol)
   Genes: ALDH3A2
   Evidence: PMID 11591435, 8528251
   MetaNetX MNXR95747

3. Fatty-Acid- Coenzyme A Ligase, EC 6.2.1.3
   ATP + CoA + pristanic acid → AMP + PPi + Pristanoyl Coenzyme A  (cytosol)
   Genes: SLC27A2
   Evidence: PMID 11591435
   MetaNetX MNXR99180

4. Transport into the Mitochondria (Carnitine)
   eicosanoylcarnitine [cytosol] ⇌ eicosanoylcarnitine [mitochondria]
   Genes: SLC25A20
   MetaNetX MNXR95916

5. C160 Transport into the Mitochondria
   L-palmitoylcarnitine [cytosol] ⇌ L-palmitoylcarnitine [mitochondria]
   Genes: SLC25A20
   Evidence: PMID 14598172
   MetaNetX MNXR96385

6. C161 Transport into the Mitochondria, EC 2.3.1.21
   palmitoleoyl-carnitine [cytosol] ⇌ palmitoleoyl-carnitine [mitochondria]
   Genes: SLC25A20
   MetaNetX MNXR96390

7. C180 Transport into the Mitochondria
   stearoylcarnitine [cytosol] ⇌ stearoylcarnitine [mitochondria]
   Genes: SLC25A20
   Evidence: PMID 14598172
   MetaNetX MNXR96394

8. Arachidonic Acid Transport into the Mitochondria
   arachidonyl-carnitine [cytosol] ⇌ arachidonyl-carnitine [mitochondria]
   Genes: SLC25A20
   Evidence: PMID 14598172
   MetaNetX MNXR96401

9. C226 Transport into the Mitochondria
   docosahexaenoylcarnitine [cytosol] ⇌ docosahexaenoylcarnitine [mitochondria]
   Evidence: PMID 14598172
   MetaNetX MNXR96404

10. Transport into the Mitochondria (Carnitine)
   (7Z,10Z,13Z,16Z,19Z)-docosapentaenoylcarnitine [cytosol] ⇌ (7Z,10Z,13Z,16Z,19Z)-docosapentaenoylcarnitine [mitochondria]
   Genes: SLC25A20
   MetaNetX MNXR96772

11. Transport into the Mitochondria (Carnitine), EC 3.5.4.12
   (4Z,7Z,10Z,13Z,16Z)-docosapentaenoylcarnitine [cytosol] ⇌ (4Z,7Z,10Z,13Z,16Z)-docosapentaenoylcarnitine [mitochondria]
   Genes: SLC25A20
   MetaNetX MNXR97197

12. Transport into the Mitochondria (Carnitine)
   eicosatrienoylcarnitine [cytosol] ⇌ eicosatrienoylcarnitine [mitochondria]
   Genes: SLC25A20
   MetaNetX MNXR97503

13. Transport of 2, 6 Dimethylheptanoyl Carnitine, Mitochondrial, EC 2.5.1.1
   2,6-dimethylheptanoyl-carnitine [cytosol] → 2,6-dimethylheptanoyl-carnitine [mitochondria]
   MetaNetX MNXR97522 Closed in the default model.

14. 4, 8 Dimethylnonanoyl Carnitine Transport, Mitochondrial, EC 2.3.1.21
   4,8-dimethylnonanoylcarnitine [cytosol] ⇌ 4,8-dimethylnonanoylcarnitine [mitochondria]
   Evidence: PMID 9299016, 9819701
   MetaNetX MNXR96433

15. Transport of 8Z,11Z,14Z,17Z-Eicosatetraenoylcarnitine, Mitochondrial
   (8Z,11Z,14Z,17Z)-eicosatetraenoylcarnitine [cytosol] ⇌ (8Z,11Z,14Z,17Z)-eicosatetraenoylcarnitine [mitochondria]
   Genes: SLC25A20
   MetaNetX MNXR97911

16. Fatty-Acid- Coenzyme A Ligase, EC 6.2.1.3
   ATP + CoA + elaidate ⇌ (2E)-octadecenoyl-CoA + AMP + PPi  (cytosol)
   Genes: ACSL1
   Evidence: PMID 15292367
   MetaNetX MNXR99171

17. Carnitine O-Palmitoyltransferase, EC 2.3.1.21
   (2E)-octadecenoyl-CoA + L-carnitine → (9E)-octadecenoylcarnitine + CoA  (cytosol)
   Genes: CPT1A or CPT1C or CPT1B
   MetaNetX MNXR97913 Closed in the default model.

18. Transport of (9E)-Octadecenoylcarnitine, Mitochondrial, EC 2.3.1.21
   (9E)-octadecenoylcarnitine [cytosol] ⇌ (9E)-octadecenoylcarnitine [mitochondria]
   Genes: SLC25A20
   MetaNetX MNXR97914

19. Carnitine Transferase, EC 2.6.1.1
   (9E)-octadecenoylcarnitine + CoA ⇌ (2E)-octadecenoyl-CoA + L-carnitine  (mitochondria)
   Genes: CPT2
   MetaNetX MNXR97913

20. Beta Oxidation Fatty Acid, EC 4.2.1.74
   (2E)-octadecenoyl-CoA + 5 CoA + 4 FAD + 5 H2O + 5 NAD+ → 5 acetyl-CoA + 4 FADH2 + 5 H+ + 5 NADH + octanoyl-CoA  (mitochondria)
   Genes: ACADM or ACADS
   MetaNetX MNXR99315

21. Acetyl Coenzyme A C-Acyltransferase, EC 2.3.1.16
   CoA + 3-Oxo-Cis-8-Tetradecenoyl Coenzyme A ⇌ acetyl-CoA + Cis-6-Dodecenoyl Coenzyme A  (mitochondria)
   Genes: HADHA or HADHB or ACAA2
   Evidence: PMID 10407780, 7775433

22. Acyl Coenzyme A Oxidase, EC 1.3.3.6
   O2 + Cis-6-Dodecenoyl Coenzyme A → H2O2 + trans,cis-lauro-2,6-dienoyl-CoA  (mitochondria)
   Genes: ACOX1
   Evidence: PMID 11356164, 7775433

23. Beta Oxidation of Med/Long Chain Fatty Acid, EC 1.3.99.3
   3 CoA + 3 FAD + 3 H2O + 3 NAD+ + octanoyl-CoA → 4 acetyl-CoA + 3 FADH2 + 3 H+ + 3 NADH  (mitochondria)
   Genes: ACADM or ACADS
   Evidence: PMID 2565344, 3035565
   MetaNetX MNXR99373

24. Trans-Oct-2-Enoyl Coenzyme A Reductase, EC 1.3.1.38
   NADP+ + octanoyl-CoA → (2E)-octenoyl-CoA + H+ + NADPH  (mitochondria)
   Genes: PECR or MECR
   Evidence: PMID 12654921
   Rhea 44955, 44952 Closed in the default model.

25. Acyl-CoA Oxidase, EC 1.3.3.6
   octanoyl-CoA + ubiquinone → (2E)-octenoyl-CoA + ubiquinol  (mitochondria)
   Genes: ACOX3 or ACOX1
   Evidence: PMID 17603022, 1774065, 3597357, 6240978, 7876265

26. Fatty Acid Beta Oxidation (C8->C6), Mitochondrial
   CoA + FAD + H2O + NAD+ + octanoyl-CoA → acetyl-CoA + FADH2 + H+ + hexanoyl-CoA + NADH  (mitochondria)
   Genes: ACADM and ECHS1 and HADH and ACAA2
   Evidence: PMID 20195903, 20490924, 17143551

27. Trans-Hex-2-Enoyl Coenzyme A Reductase, EC 1.3.1.38
   (2E)-hexenoyl-CoA + H+ + NADPH ⇌ hexanoyl-CoA + NADP+  (mitochondria)
   Genes: PECR or MECR
   Evidence: PMID 12654921
   Rhea 44959, 44956; MetaNetX MNXR95370

28. Acyl-CoA Oxidase, EC 1.3.3.6
   hexanoyl-CoA + ubiquinone → (2E)-hexenoyl-CoA + ubiquinol  (mitochondria)
   Genes: ACOX3 or ACOX1
   Evidence: PMID 17603022, 1774065, 3597357, 6240978, 7876265

29. Fatty Acid Beta Oxidation (C6:1->C4:0), Mitochondrial
   (2E)-hexenoyl-CoA + CoA + H2O + NAD+ → acetyl-CoA + butyryl-CoA + H+ + NADH  (mitochondria)
   Genes: ECHS1 and HADH and ACAA2
   Evidence: PMID 20195903, 20490924, 17143551

30. Fatty Acid Beta Oxidation (C4->C2), Mitochondrial
   butyryl-CoA + CoA + FAD + H2O + NAD+ → 2 acetyl-CoA + FADH2 + H+ + NADH  (mitochondria)
   Genes: ACADS and ECHS1 and HADH and ACAA2
   Evidence: PMID 20195903, 20490924, 17143551
   MetaNetX MNXR99368

31. Fatty Acid Beta Oxidation (C6->C4), Mitochondrial
   CoA + FAD + H2O + hexanoyl-CoA + NAD+ → acetyl-CoA + butyryl-CoA + FADH2 + H+ + NADH  (mitochondria)
   Genes: ACADM and ECHS1 and HADH and ACAA2
   Evidence: PMID 20195903, 20490924, 17143551

32. Acyl-Coenzyme A Hydrolase, Mitochondrial
   H2O + hexanoyl-CoA → CoA + H+ + Hexanoate (N-C6:0)  (mitochondria) Closed in the default model.

33. C161 Transport into the Mitochondria, EC 2.3.1.21
   CoA + hexadecenoylcarnitine(9) ⇌ (2E)-hexadecenoyl-CoA + L-carnitine  (mitochondria)
   Genes: CPT2
   MetaNetX MNXR96388

34. Beta Oxidation Fatty Acid, EC 4.2.1.74
   (2E)-hexadecenoyl-CoA + 4 CoA + 3 FAD + 4 H2O + 4 NAD+ → 4 acetyl-CoA + 3 FADH2 + 4 H+ + 4 NADH + octanoyl-CoA  (mitochondria)
   Genes: ACADM or ACADS
   MetaNetX MNXR99301

35. Trans-Hexadec-2-Enoyl Coenzyme A Reductase, EC 1.3.1.38
   NADP+ + palmitoyl-CoA ⇌ (2E)-hexadecenoyl-CoA + H+ + NADPH  (mitochondria)
   Genes: PECR or MECR
   Evidence: PMID 12654921
   MetaNetX MNXR95375

36. Transport of Octadecenoyl Coenzyme A into Mitochondrial Matrix, EC 2.3.1.21
   CoA + octadecenoylcarnitine(5) ⇌ L-carnitine + oleoyl-CoA  (mitochondria)
   Genes: CPT2
   Evidence: PMID 1528846, 1988962
   MetaNetX MNXR96396

37. Carnitine Transferase
   CoA + Alpha-Linolenyl Carnitine ⇌ L-carnitine + linolenoyl-CoA  (mitochondria)
   Genes: CPT2
   MetaNetX MNXR101108

38. Carnitine Transferase
   CoA + (9Z,12Z,15Z,18Z,21Z)-tetracosapentaenoylcarnitine ⇌ L-carnitine + (9Z,12Z,15Z,18Z,21Z)-tetracosapentaenoyl-CoA  (mitochondria)
   Genes: CPT2
   MetaNetX MNXR104785

39. Carnitine Transferase
   CoA + (6Z,9Z,12Z,15Z,18Z)-tetracosapentaenoylcarnitine ⇌ L-carnitine + (6Z,9Z,12Z,15Z,18Z)-tetracosapentaenoyl-CoA  (mitochondria)
   Genes: CPT2
   MetaNetX MNXR104789

40. Carnitine Transferase, EC 3.6.1.15
   CoA + (9Z,12Z,15Z,18Z)-tetracosatetraenoylcarnitine ⇌ L-carnitine + (9Z,12Z,15Z,18Z)-tetracosatetraenoyl-CoA  (mitochondria)
   Genes: CPT2
   MetaNetX MNXR104793

41. Active Transport
   L-carnitine [mitochondria] + propanoyl-CoA [cytosol] → L-carnitine [cytosol] + propanoyl-CoA [mitochondria]
   Evidence: PMID 12133002, 4475632, 5810070
   MetaNetX MNXR105469 Closed in the default model.

42. Carnitine O-Palmitoyltransferase, EC 2.3.1.21
   L-carnitine + (2E)-hexadecenoyl-CoA ⇌ CoA + hexadecenoylcarnitine(9)  (cytosol)
   Genes: CPT1A or CPT1C or CPT1B
   MetaNetX MNXR96388

43. C161 Transport into the Mitochondria, EC 2.3.1.21
   hexadecenoylcarnitine(9) [cytosol] ⇌ hexadecenoylcarnitine(9) [mitochondria]
   Genes: SLC25A20
   MetaNetX MNXR96389

44. Transport of Octadecenoyl Coenzyme A into Mitochondrial Matrix, EC 2.3.1.21
   L-carnitine + oleoyl-CoA → CoA + octadecenoylcarnitine(5)  (cytosol)
   Genes: CPT1A or CPT1C or CPT1B
   Evidence: PMID 1988962
   MetaNetX MNXR96396 Closed in the default model.

45. C181 Transport into the Mitochondria, EC 2.3.1.21
   octadecenoylcarnitine(5) [cytosol] ⇌ octadecenoylcarnitine(5) [mitochondria]
   Genes: SLC25A20
   Evidence: PMID 14598172
   MetaNetX MNXR96397

46. Carnitine Octadecenoyl Transferase
   CoA + octadecenoylcarnitine(5) → L-carnitine + oleoyl-CoA  (cytosol)
   Evidence: PMID 21749716
   MetaNetX MNXR96396 Closed in the default model.

47. Carnitine O-Palmitoyltransferase, EC 2.3.1.21
   L-carnitine + linolenoyl-CoA ⇌ CoA + Alpha-Linolenyl Carnitine  (cytosol)
   Genes: CPT1A or CPT1C or CPT1B
   MetaNetX MNXR101108

48. Transport into the Mitochondria (Carnitine)
   Alpha-Linolenyl Carnitine [cytosol] ⇌ Alpha-Linolenyl Carnitine [mitochondria]
   Genes: SLC25A20
   MetaNetX MNXR101109

49. Production of Decanoylcarnitine
   decanoyl-CoA + L-carnitine ⇌ CoA + Decanoyl Carnitine  (cytosol)
   Genes: CPT1A or CPT1C or CPT1B
   Evidence: PMID 18767270, 18075239

50. Transport of Decanoyl Carnitine into Extra Cellular Space
   Decanoyl Carnitine [cytosol] → Decanoyl Carnitine [extracellular]
   Evidence: PMID 19720082 Closed in the default model.

51. Production of Sebacoylcarnitine
   L-carnitine + Sebacoyl Coenzyme A → CoA + Sebacoyl Carnitine  (cytosol)
   Genes: CPT1A or CPT1C or CPT1B
   Evidence: PMID 20173117
   MetaNetX MNXR96375 Closed in the default model.

52. Transport of Sebacoyl Carnitine into Cytosol
   Sebacoyl Carnitine [peroxisome] ⇌ Sebacoyl Carnitine [cytosol]
   Genes: SLC25A20
   Evidence: PMID 18264800
   MetaNetX MNXR96374

53. Transport of Sebacoyl Carnitine into Extra Cellular Space
   Sebacoyl Carnitine [cytosol] → Sebacoyl Carnitine [extracellular]
   Evidence: PMID 6959231, 3119938
   MetaNetX MNXR96374 Closed in the default model.

54. Production of 3-Ohdecanoylcarnitinec
   L-carnitine + (S)-hydroxydecanoyl-CoA ⇌ CoA + 3-Hydroxydecanoylcarnitine  (cytosol)
   Genes: CPT1A or CPT1C or CPT1B
   Evidence: PMID 10657396, 15794660
   MetaNetX MNXR96376

55. Transport of 3-Hydroxydecanoyl Carnitine into Extra Cellular Space
   3-Hydroxydecanoylcarnitine [cytosol] → 3-Hydroxydecanoylcarnitine [extracellular]
   Evidence: PMID 19720082
   MetaNetX MNXR97224 Closed in the default model.

56. Production of Dodecanoylcarnitine
   lauroyl-CoA + L-carnitine → CoA + Lauroyl Carnitine  (cytosol)
   Genes: CPT1A or CPT1C or CPT1B
   Evidence: PMID 12828998, 9498103, 3955080 Closed in the default model.

57. Transport of Lauroyl Carnitine into Extra Cellular Space
   Lauroyl Carnitine [cytosol] → Lauroyl Carnitine [extracellular]
   Evidence: PMID 21463612, 12828998, 9498103, 20026021 Closed in the default model.

58. Production of 3-Ohdodecanoylcarnitinec
   L-carnitine + (S)-3-hydroxydodecanoyl-CoA ⇌ CoA + 3-Hydroxydodecanoylcarnitine  (cytosol)
   Genes: CPT1A or CPT1C or CPT1B
   Evidence: PMID 10657396, 15794660
   MetaNetX MNXR96379

59. Transport of 3-Hydroxydodecanoyl Carnitine into Extra Cellular Space
   3-Hydroxydodecanoylcarnitine [cytosol] → 3-Hydroxydodecanoylcarnitine [extracellular]
   Evidence: PMID 15535801
   MetaNetX MNXR97212 Closed in the default model.

60. Production of Myristoylcarnitine
   L-carnitine + myristoyl-CoA ⇌ CoA + tetradecanoylcarnitine  (cytosol)
   Genes: CPT1A or CPT1C or CPT1B
   Evidence: PMID 19137688, 15653102, 12403251
   MetaNetX MNXR104972

61. Production of 3-Hydroxytetradecenoyl Carnitine
   L-carnitine + 3-Hydroxy Tetradecenoyl-7 Coenzyme A ⇌ CoA + 3-Hydroxy Tetradecenoyl-7-Carnitine  (cytosol)
   Genes: CPT1A or CPT1C or CPT1B
   Evidence: PMID 21281499

62. Excretion of 3-Hydroxy Tetradecenoyl-7-Carnitine
   3-Hydroxy Tetradecenoyl-7-Carnitine [cytosol] → 3-Hydroxy Tetradecenoyl-7-Carnitine [extracellular]
   Evidence: PMID 21281499 Closed in the default model.

63. Production of Tetradecadienoylcarnitine
   L-carnitine + Tetradecadienoyl Coenzyme A → CoA + Tetradecadienoyl Carnitine  (cytosol)
   Genes: CPT1A or CPT1C or CPT1B
   Evidence: PMID 11433098 Closed in the default model.

64. Transport of Tetradecadienoyl Carnitine into Extra Cellular Space
   Tetradecadienoyl Carnitine [cytosol] → Tetradecadienoyl Carnitine [extracellular]
   Evidence: PMID 19720082 Closed in the default model.

65. Production of 3-Hydroxytetradeca Dienoyl Carnitine
   L-carnitine + 3-Hydroxy Trans5,8Tetradecadienoyl Coenzyme A ⇌ CoA + 3-Hydroxy Trans5,8Tetradecadienoyl Carnitine  (cytosol)
   Genes: CPT1A or CPT1C or CPT1B
   Evidence: PMID 21281499

66. Excretion of 3-Hydroxy Trans5,8Tetradecadienoyl Carnitine
   3-Hydroxy Trans5,8Tetradecadienoyl Carnitine [cytosol] → 3-Hydroxy Trans5,8Tetradecadienoyl Carnitine [extracellular]
   Evidence: PMID 21281499 Closed in the default model.

67. Production of 3-Hydroxytetradecanoylcarnitine
   L-carnitine + (S)-3-hydroxytetradecanoyl-CoA ⇌ CoA + 3-Hydroxy-Tetradecanoyl Carnitine  (cytosol)
   Genes: CPT1A or CPT1C or CPT1B
   Evidence: PMID 15896654
   MetaNetX MNXR96382

68. Transport of 3-Hydroxy-Tetradecanoyl Carnitine into Extra Cellular Space
   3-Hydroxy-Tetradecanoyl Carnitine [cytosol] → 3-Hydroxy-Tetradecanoyl Carnitine [extracellular]
   Evidence: PMID 20583174
   MetaNetX MNXR100744 Closed in the default model.

69. Production of 3-Hydroxyhexadecenoylcarnitine
   L-carnitine + 3-Hydroxyhexadecenoyl Coenzyme A ⇌ CoA + 3-Hydroxyhexadecenoylcarnitine  (cytosol)
   Genes: CPT1A or CPT1C or CPT1B
   Evidence: PMID 15794660

70. Transport of 3-Hydroxyhexadecenoyl Carnitine into Extra Cellular Space
   3-Hydroxyhexadecenoylcarnitine [cytosol] → 3-Hydroxyhexadecenoylcarnitine [extracellular]
   Evidence: PMID 19720082 Closed in the default model.

71. Production of 3-Hydroxy Hexadecadienoyl Carnitine
   L-carnitine + 3-Hydroxy Trans7,10-Hexadecadienoyl Coenzyme A ⇌ CoA + 3-Hydroxy Trans7,10-Hexadecadienoyl Carnitine  (cytosol)
   Genes: CPT1A or CPT1C or CPT1B
   Evidence: PMID 21281499

72. Excretion of 3-Hydroxy Trans7,10-Hexadecadienoyl Carnitine
   3-Hydroxy Trans7,10-Hexadecadienoyl Carnitine [cytosol] → 3-Hydroxy Trans7,10-Hexadecadienoyl Carnitine [extracellular]
   Evidence: PMID 21281499

73. Production of Hexadecanedioylcarnitine
   L-carnitine + Hexadecanedioyl Coenzyme A ⇌ CoA + Hexadecanedioic Acid Mono-L-Carnitine Ester  (cytosol)
   Genes: CPT1A or CPT1C or CPT1B
   Evidence: PMID 20173117

74. Transport of Hexadecanedioic Acid Mono-L-Carnitine Ester into Extra Cellular Space
   Hexadecanedioic Acid Mono-L-Carnitine Ester [cytosol] → Hexadecanedioic Acid Mono-L-Carnitine Ester [extracellular]
   Evidence: PMID 2064600 Closed in the default model.

75. Production of 3-Hydroxyhexadecanoylcarnitinec
   L-carnitine + 3-Hydroxyhexadecanoyl Coenzyme A ⇌ CoA + 3-Hydroxyhexadecanoylcarnitine  (cytosol)
   Genes: CPT1A or CPT1C or CPT1B
   Evidence: PMID 15794660
   MetaNetX MNXR96392

76. Transport of 3-Hydroxyhexadecanoyl Carnitine into Extra Cellular Space
   3-Hydroxyhexadecanoylcarnitine [cytosol] → 3-Hydroxyhexadecanoylcarnitine [extracellular]
   Evidence: PMID 19720082
   MetaNetX MNXR100618 Closed in the default model.

77. Production of 3-Hydroxyoctadecadienoylcarnitine
   L-carnitine + 3-Hydroxyoctadecadienoyl Coenzyme A ⇌ CoA + 3-Hydroxyoctadecadienoylcarnitine  (cytosol)
   Genes: CPT1A or CPT1C or CPT1B
   Evidence: PMID 15794660

78. Transport of 3-Hydroxyoctadecadienoyl Carnitine into Extra Cellular Space
   3-Hydroxyoctadecadienoylcarnitine [cytosol] → 3-Hydroxyoctadecadienoylcarnitine [extracellular] Closed in the default model.

79. Production of 3-Hydroxyoctadecanoylcarnitine
   L-carnitine + (S)-3-Hydroxyoctadecanoyl Coenzyme A ⇌ CoA + 3-Hydroxyoctadecanoyl Carnitine  (cytosol)
   Genes: CPT1A or CPT1C or CPT1B
   Evidence: PMID 7977144

80. Transport of 3-Hydroxyoctadecanoyl Carnitine into Extra Cellular Space
   3-Hydroxyoctadecanoyl Carnitine [cytosol] → 3-Hydroxyoctadecanoyl Carnitine [extracellular]
   Evidence: PMID 19720082 Closed in the default model.

81. Production of 3-Hydroxybytyryl Carnitinec
   L-carnitine + (R)-3-hydroxybutanoyl-CoA ⇌ CoA + 3-Hydroxy Butyryl Carnitine  (cytosol)
   Genes: CPT1A or CPT1C or CPT1B
   Evidence: PMID 17442642
   MetaNetX MNXR96417

82. Transport of 3-Hydroxy Butyryl Carnitine into Extra Cellular Space
   3-Hydroxy Butyryl Carnitine [cytosol] → 3-Hydroxy Butyryl Carnitine [extracellular]
   Evidence: PMID 20157782, 17347912, 11489939
   MetaNetX MNXR96226 Closed in the default model.

83. Production of Isovalerylcarnitine
   L-carnitine + isovaleryl-CoA ⇌ CoA + Isovaleryl Carnitine  (cytosol)
   Genes: CPT1A or CPT1C or CPT1B
   Evidence: PMID 20807522, 20591710
   MetaNetX MNXR96421

84. Transport of Isovaleryl Carnitine into the Extra Cellular Space
   Isovaleryl Carnitine [cytosol] → Isovaleryl Carnitine [extracellular]
   Evidence: PMID 19720082
   MetaNetX MNXR100895 Closed in the default model.

85. Production of Tiglylcarnitine
   L-carnitine + tiglyl-CoA ⇌ CoA + Tiglyl Carnitine  (cytosol)
   Genes: CPT1A or CPT1C or CPT1B
   Evidence: PMID 8930414, 14518824
   MetaNetX MNXR96422

86. Transport of Tiglyl Carnitine into the Extra Cellular Fluid
   Tiglyl Carnitine [cytosol] → Tiglyl Carnitine [extracellular]
   Evidence: PMID 20157782
   MetaNetX MNXR104864 Closed in the default model.

87. Production of Hexanoylcarnitine
   hexanoyl-CoA + L-carnitine → CoA + Hexanoyl Carnitine  (cytosol)
   Genes: CPT1A or CPT1C or CPT1B
   Evidence: PMID 8214594, 8496747, 8491807 Closed in the default model.

88. Transport of Hexanoyl Carnitine into the Extra Cellular Fluid
   Hexanoyl Carnitine [cytosol] → Hexanoyl Carnitine [extracellular]
   Evidence: PMID 19720082 Closed in the default model.

89. Production of Adipoylcarnitine
   L-carnitine + Adipoyl Coenzyme A → CoA + Adipoyl Carnitine  (cytosol)
   Genes: CPT1A or CPT1C or CPT1B
   MetaNetX MNXR95475 Closed in the default model.

90. Transport of Adipoyl Carnitine into Cytosol
   Adipoyl Carnitine [peroxisome] ⇌ Adipoyl Carnitine [cytosol]
   Genes: SLC25A20
   Evidence: PMID 18264800
   MetaNetX MNXR96424

91. Transport of Adipoyl Carnitine into the Extra Cellular Fluid
   Adipoyl Carnitine [cytosol] → Adipoyl Carnitine [extracellular]
   Evidence: PMID 19720082
   MetaNetX MNXR96424 Closed in the default model.

92. Production of Suberylcarnitine
   L-carnitine + Suberyl Coenzyme A → CoA + Suberyl Carnitine  (cytosol)
   Genes: CPT1A or CPT1C or CPT1B
   MetaNetX MNXR96430 Closed in the default model.

93. Transport of Suberyl Carnitine into the Extra Cellular Space
   Suberyl Carnitine [cytosol] → Suberyl Carnitine [extracellular]
   Evidence: PMID 6959231
   MetaNetX MNXR96431 Closed in the default model.

94. Transport of Suberyl Carnitine into Cytosol
   Suberyl Carnitine [peroxisome] ⇌ Suberyl Carnitine [cytosol]
   Genes: SLC25A20
   Evidence: PMID 18264800
   MetaNetX MNXR96431

95. Formation of Dodecanedioyl Carnitine
   L-carnitine + Dodecanedioyl Coenzyme A → CoA + Dodecanedioyl Carnitine  (cytosol)
   Genes: CPT1A or CPT1C or CPT1B
   Evidence: PMID 16146704 Closed in the default model.

96. Excretion of Dodecanedioyl Carnitine
   Dodecanedioyl Carnitine [cytosol] → Dodecanedioyl Carnitine [extracellular]
   Evidence: PMID 16146704 Closed in the default model.

97. Transport of Dodecanedioyl Carnitine into Cytosol
   Dodecanedioyl Carnitine [peroxisome] ⇌ Dodecanedioyl Carnitine [cytosol]
   Genes: SLC25A20
   Evidence: PMID 18264800

98. Malonylcoa->Malonylcarnitine
   L-carnitine + malonyl-CoA → CoA + Malonyl Carnitine  (cytosol)
   Genes: CPT1A or CPT1C or CPT1B
   Evidence: PMID 12651823, 18192268 Closed in the default model.

99. Transport of Malonyl Carnitine into Extra Cellular Space
   Malonyl Carnitine [cytosol] → Malonyl Carnitine [extracellular]
   Evidence: PMID 19720082 Closed in the default model.

100. Succ->C4Dcc
   L-carnitine + succinyl-CoA ⇌ CoA + Succinyl Carnitine  (cytosol)
   Genes: CPT1A or CPT1C or CPT1B
   Evidence: PMID 15060085

101. Transport of Succinyl Carnitine into Cytosol
   Succinyl Carnitine [peroxisome] ⇌ Succinyl Carnitine [cytosol]
   Genes: SLC25A20
   Evidence: PMID 18264800
   MetaNetX MNXR96416

102. Transport of Succinyl Carnitine into the Extra Cellular Space
   Succinyl Carnitine [cytosol] → Succinyl Carnitine [extracellular]
   Evidence: PMID 9266369
   MetaNetX MNXR96416 Closed in the default model.

103. Production of Glutaryl Carnitine
   H+ + L-carnitine + glutaryl-CoA ⇌ CoA + Glutaryl Carnitine  (cytosol)
   Genes: CPT1A or CPT1C or CPT1B
   Evidence: PMID 16602100

104. Transport of Glutaryl Carnitine into the Extra Cellular Fluid
   Glutaryl Carnitine [cytosol] → Glutaryl Carnitine [extracellular]
   Evidence: PMID 19720082 Closed in the default model.

105. (3-Hydroxyisovalerylcoa->3-Hydroxyisovalerylcarnitine)
   L-carnitine + 3-Hydroxyisovaleryl Coenzyme A ⇌ CoA + 3-Hydroxy-Isovaleryl Carnitine  (cytosol)
   Genes: CPT1A or CPT1C or CPT1B
   Evidence: PMID 8582058

106. Transport of 3-Hydroxy-Isovaleryl Carnitine into Extra Cellular Space
   3-Hydroxy-Isovaleryl Carnitine [cytosol] → 3-Hydroxy-Isovaleryl Carnitine [extracellular]
   Evidence: PMID 19720082 Closed in the default model.

107. Transport of 11-Octadecenoyl Carnitine into the Mitochondrial Matrix
   L-carnitine + 11-Octadecenoyl Coenzyme A ⇌ CoA + 11-Octadecenoyl Carnitine  (cytosol)
   Genes: CPT1A or CPT1C or CPT1B
   MetaNetX MNXR102139

108. Transport of 11-Octadecenoyl Carnitine into the Mitochondrial Matrix
   11-Octadecenoyl Carnitine [cytosol] ⇌ 11-Octadecenoyl Carnitine [mitochondria]
   Genes: SLC25A20
   MetaNetX MNXR102140

109. Transport of 11-Octadecenoyl Carnitine into the Mitochondrial Matrix
   CoA + 11-Octadecenoyl Carnitine ⇌ L-carnitine + 11-Octadecenoyl Coenzyme A  (mitochondria)
   Genes: CPT2
   MetaNetX MNXR102139

110. Beta Oxidation Fatty Acid, EC 4.2.1.74
   5 CoA + 4 FAD + 5 H2O + 5 NAD+ + 11-Octadecenoyl Coenzyme A → 5 acetyl-CoA + 4 FADH2 + 5 H+ + 5 NADH + octanoyl-CoA  (mitochondria)
   Genes: ACADM or ACADS
   MetaNetX MNXR99316

111. Fatty Acid Beta Oxidation (C18:1->C16:1), Mitochondrial
   CoA + FAD + H2O + NAD+ + 11-Octadecenoyl Coenzyme A → acetyl-CoA + FADH2 + H+ + NADH + palmitoleoyl-CoA  (mitochondria)
   Genes: ACADVL and HADHA and HADHB
   Evidence: PMID 20195903, 20490924, 17143551

112. Beta Oxidation Fatty Acid, EC 4.2.1.74
   4 CoA + 3 FAD + 4 H2O + 4 NAD+ + palmitoleoyl-CoA → 4 acetyl-CoA + 3 FADH2 + 4 H+ + 4 NADH + octanoyl-CoA  (mitochondria)
   Genes: ACADM or ACADS
   MetaNetX MNXR99302

113. Fatty Acid Beta Oxidation (C16:1->C14:1), Mitochondrial
   CoA + FAD + H2O + NAD+ + palmitoleoyl-CoA → acetyl-CoA + FADH2 + H+ + NADH + 7-Tetradecenoyl Coenzyme A  (mitochondria)
   Genes: ACADVL and HADHA and HADHB
   Evidence: PMID 20195903, 20490924, 17143551

114. Fatty Acid Beta Oxidation (C14:1->C12:1), Mitochondrial
   CoA + FAD + H2O + NAD+ + 7-Tetradecenoyl Coenzyme A → acetyl-CoA + FADH2 + H+ + NADH + 5-Dodecenoyl Coenzyme A  (mitochondria)
   Genes: ACADVL and HADHA and HADHB
   Evidence: PMID 20195903, 20490924, 17143551

115. Fatty Acid Beta Oxidation (C12:1->C10:1), Mitochondrial
   CoA + FAD + H2O + NAD+ + 5-Dodecenoyl Coenzyme A → acetyl-CoA + FADH2 + H+ + NADH + trans-3-decenoyl-CoA  (mitochondria)
   Genes: ACADM and ECHS1 and HADH and ACAA2
   Evidence: PMID 20195903, 20490924, 17143551

116. Fatty Acid Beta Oxidation (C14:1->C14:1Oh), Mitochondrial
   FAD + H2O + 7-Tetradecenoyl Coenzyme A → FADH2 + 3-Hydroxy Tetradecenoyl-7 Coenzyme A  (mitochondria)
   Genes: ACADVL and HADHA
   Evidence: PMID 21281499

117. Transport of 3-Hydroxytetradecenoyl Coenzyme A from Mitochondria into Cytosol
   3-Hydroxy Tetradecenoyl-7 Coenzyme A [mitochondria] ⇌ 3-Hydroxy Tetradecenoyl-7 Coenzyme A [cytosol]
   Genes: DBI
   Evidence: PMID 20511713, 11859412, 16908521, 8001684

118. Production of 3-Hydroxyhexadecenoylcoa
   FAD + H2O + palmitoleoyl-CoA → FADH2 + 3-Hydroxyhexadecenoyl Coenzyme A  (mitochondria)
   Genes: ACADVL and HADHA
   Evidence: PMID 9510849, 10657369

119. Transport of 3-Hydroxyhexadecenoylcoa from Mitochondria into the Cytosol
   3-Hydroxyhexadecenoyl Coenzyme A [mitochondria] ⇌ 3-Hydroxyhexadecenoyl Coenzyme A [cytosol]
   Genes: DBI
   Evidence: PMID 20511713, 11859412, 16908521, 8001684

120. Beta Oxidation of Fatty Acid, EC 4.2.1.74
   5 CoA + 2 FAD + 5 H2O + linolenoyl-CoA + 5 NAD+ → 5 acetyl-CoA + 2 FADH2 + 5 H+ + 5 NADH + octanoyl-CoA  (mitochondria)
   Genes: ACADM or ACADS
   MetaNetX MNXR99325

121. Fatty Acid Beta Oxidation (C18:3->C16:3), Mitochondrial
   CoA + FAD + H2O + linolenoyl-CoA + NAD+ → acetyl-CoA + FADH2 + H+ + NADH + 7,10,13-Hexadecatrienoyl Coenzyme A  (mitochondria)
   Genes: ACADVL and HADHA and HADHB
   Evidence: PMID 20195903, 20490924, 17143551

122. Fatty Acid Beta Oxidation (C16:3->C14:3), Mitochondrial
   CoA + FAD + H2O + NAD+ + 7,10,13-Hexadecatrienoyl Coenzyme A → acetyl-CoA + FADH2 + H+ + NADH + 5,8,11-Tetradecatrienoyl Coenzyme A  (mitochondria)
   Genes: ACADVL and HADHA and HADHB
   Evidence: PMID 20195903, 20490924, 17143551

123. Fatty Acid Beta Oxidation (C14:3->C12:3), Mitochondrial
   CoA + FAD + H2O + NAD+ + 5,8,11-Tetradecatrienoyl Coenzyme A → acetyl-CoA + FADH2 + H+ + NADH + 3,6,9-Dodecatrienoyl Coenzyme A  (mitochondria)
   Genes: ACADVL and HADHA and HADHB
   Evidence: PMID 20195903, 20490924, 17143551

124. Isomerization (C12:3), Mitochondrial
   3,6,9-Dodecatrienoyl Coenzyme A → 2,6,9-Dodecatrienoyl Coenzyme A  (mitochondria)
   Genes: ECI1
   Evidence: PMID 15351645

125. Fatty Acid Beta Oxidation (C12:3->C10:2), Mitochondrial
   CoA + H2O + NAD+ + 2,6,9-Dodecatrienoyl Coenzyme A → acetyl-CoA + H+ + NADH + 4,7-Decadienoyl Coenzyme A  (mitochondria)
   Genes: ECHS1 and HADH and ACAA2
   Evidence: PMID 20195903, 20490924, 17143551

126. Fatty Acid Beta Oxidation (C10:2->C10:3), Mitochondrial
   FAD + 4,7-Decadienoyl Coenzyme A → FADH2 + 2,4,7-Decatrienoyl Coenzyme A  (mitochondria)
   Genes: ACADM
   Evidence: PMID 15337167

127. Fatty Acid Beta Oxidation (C10:3->C10:2), Mitochondrial
   H+ + NADPH + 2,4,7-Decatrienoyl Coenzyme A → NADP+ + 3,7-Decadienoyl Coenzyme A  (mitochondria)
   Genes: DECR1
   Evidence: PMID 7818482

128. Isomerization (C10:2), Mitochondrial
   3,7-Decadienoyl Coenzyme A → 2,7-Decadienoyl Coenzyme A  (mitochondria)
   Genes: ECI1
   Evidence: PMID 15351645

129. Fatty Acid Beta Oxidation (C10:2->C8:1), Mitochondrial
   CoA + H2O + NAD+ + 2,7-Decadienoyl Coenzyme A → acetyl-CoA + H+ + NADH + 5-Octenoyl Coenzyme A  (mitochondria)
   Genes: ECHS1 and HADH and ACAA2
   Evidence: PMID 20195903, 20490924, 17143551

130. Fatty Acid Beta Oxidation (C8:1->C6:1), Mitochondrial
   CoA + FAD + H2O + NAD+ + 5-Octenoyl Coenzyme A → acetyl-CoA + FADH2 + H+ + NADH + 3-Hexenoyl Coenzyme A  (mitochondria)
   Genes: ACADM and ECHS1 and HADH and ACAA2
   Evidence: PMID 20195903, 20490924, 17143551

131. Isomerization (C6:1), Mitochondrial
   3-Hexenoyl Coenzyme A → (2E)-hexenoyl-CoA  (mitochondria)
   Genes: ECI1
   Evidence: PMID 15351645

132. Hydrolysis of 7, 10, 13-Hexadecatrienoylcoa to 7, 10, 13-Hexadecatrienoic Acid, EC 3.1.2.2
   H2O + 7,10,13-Hexadecatrienoyl Coenzyme A → CoA + H+ + (Z,Z,Z)-7,10,13-Hexadecatrienoic Acid  (mitochondria)
   Genes: ACOT7 or ACOT8 or ACOT13 or ACOT2
   Evidence: PMID 11755680

133. Beta Oxidation Fatty Acid, EC 4.2.1.74
   5 CoA + 4 FAD + 5 H2O + 5 NAD+ + oleoyl-CoA → 5 acetyl-CoA + 4 FADH2 + 5 H+ + 5 NADH + octanoyl-CoA  (mitochondria)
   Genes: ACADM or ACADS
   MetaNetX MNXR99317

134. Fatty-Acid- Coenzyme A Ligase, EC 6.2.1.3
   ATP + CoA + Phytanate ⇌ AMP + phytanoyl-CoA + PPi  (cytosol)
   Genes: SLC27A2
   MetaNetX MNXR99186

135. Fatty-Acid- Coenzyme A Ligase (Butanoate), Mitochondrial, EC 6.2.1.2
   ATP + CoA + butyrate → AMP + butyryl-CoA + PPi  (mitochondria)
   Genes: ACSM1
   Evidence: PMID 11470804, 3297476
   MetaNetX MNXR99200

136. Beta Oxidation of Long Chain Fatty Acid (Odd Chain), EC 1.3.99.3
   7 CoA + 7 FAD + 7 H2O + heptadecanoyl-CoA + 7 NAD+ → 7 acetyl-CoA + 7 FADH2 + 7 H+ + 7 NADH + propanoyl-CoA  (mitochondria)
   Genes: ACADM
   Evidence: PMID 2565344
   MetaNetX MNXR99312

137. Beta Oxidation of Fatty Acid, EC 4.2.1.74
   5 CoA + 3 FAD + 5 H2O + linoleoyl-CoA + 5 NAD+ → 5 acetyl-CoA + 3 FADH2 + 5 H+ + 5 NADH + octanoyl-CoA  (mitochondria)
   Genes: ACADM or ACADS
   MetaNetX MNXR99321

138. Beta Oxidation of Fatty Acid, EC 4.2.1.74
   (6Z,9Z)-octadecadienoyl-CoA + 5 CoA + 3 FAD + 5 H2O + 5 NAD+ → 5 acetyl-CoA + 3 FADH2 + 5 H+ + 5 NADH + octanoyl-CoA  (mitochondria)
   Genes: ACADM or ACADS
   MetaNetX MNXR99322

139. Beta Oxidation of Long Chain Fatty Acid, EC 4.2.1.74
   CoA + eicosanoyl-CoA + FAD + H2O + NAD+ → acetyl-CoA + FADH2 + H+ + NADH + stearoyl-CoA  (mitochondria)
   Genes: ACADM or ACADS
   MetaNetX MNXR99336

140. Beta Oxidation of Long Chain Fatty Acid, EC 1.3.99.3
   CoA + FAD + H2O + NAD+ + stearoyl-CoA → acetyl-CoA + FADH2 + H+ + NADH + palmitoyl-CoA  (mitochondria)
   Genes: ACADM or ACADS
   Evidence: PMID 2565344, 3035565
   MetaNetX MNXR99313

141. Beta Oxidation of Long Chain Fatty Acid, EC 1.3.99.3
   7 CoA + 7 FAD + 7 H2O + 7 NAD+ + palmitoyl-CoA → 8 acetyl-CoA + 7 FADH2 + 7 H+ + 7 NADH  (mitochondria)
   Genes: ACADM or ACADS
   Evidence: PMID 2565344, 3035565
   MetaNetX MNXR99294

142. Beta Oxidation of Long Chain Fatty Acid, EC 4.2.1.74
   4 CoA + 4 FAD + 4 H2O + 4 NAD+ + palmitoyl-CoA → 4 acetyl-CoA + 4 FADH2 + 4 H+ + 4 NADH + octanoyl-CoA  (mitochondria)
   Genes: ACADM or ACADS
   MetaNetX MNXR99297

143. Palmitoyl Coenzyme A:Oxygen 2-Oxidoreductase, EC 1.3.99.3
   palmitoyl-CoA + ubiquinone → (2E)-hexadecenoyl-CoA + ubiquinol  (mitochondria)
   Genes: ACADVL or ACOX3 or ACADL or ACADM or ACOX1
   Evidence: PMID 17603022, 1774065, 3597357, 6240978, 7876265

144. Fatty Acid Beta Oxidation (C16->C14), Mitochondrial
   CoA + FAD + H2O + NAD+ + palmitoyl-CoA → acetyl-CoA + FADH2 + H+ + myristoyl-CoA + NADH  (mitochondria)
   Genes: ACADVL and HADHA and HADHB
   Evidence: PMID 20195903, 20490924, 17143551
   MetaNetX MNXR99295

145. Beta Oxidation of Long Chain Fatty Acid, EC 1.3.99.3
   6 CoA + 6 FAD + 6 H2O + myristoyl-CoA + 6 NAD+ → 7 acetyl-CoA + 6 FADH2 + 6 H+ + 6 NADH  (mitochondria)
   Genes: ACADM or ACADS
   Evidence: PMID 2565344
   MetaNetX MNXR99281

146. Trans-Tetradec-2-Enoyl Coenzyme A Reductase, EC 1.3.1.38
   myristoyl-CoA + NADP+ ⇌ (2E)-tetradecenoyl-CoA + H+ + NADPH  (mitochondria)
   Genes: PECR or MECR
   Evidence: PMID 12654921
   MetaNetX MNXR105364

147. Acyl-CoA Oxidase, EC 1.3.3.6
   myristoyl-CoA + ubiquinone → (2E)-tetradecenoyl-CoA + ubiquinol  (mitochondria)
   Genes: ACOX3 or ACOX1
   Evidence: PMID 17603022, 1774065, 3597357, 6240978, 7876265

148. Fatty Acid Beta Oxidation (C14->C12), Mitochondrial
   CoA + FAD + H2O + myristoyl-CoA + NAD+ → acetyl-CoA + FADH2 + H+ + lauroyl-CoA + NADH  (mitochondria)
   Genes: ACADVL and HADHA and HADHB
   Evidence: PMID 20195903, 20490924, 17143551
   MetaNetX MNXR99282

149. Trans-Dodec-2-Enoyl Coenzyme A Reductase, EC 1.3.1.38
   lauroyl-CoA + NADP+ → (2E)-dodecenoyl-CoA + H+ + NADPH  (mitochondria)
   Genes: PECR or MECR
   Evidence: PMID 12654921
   MetaNetX MNXR95373 Closed in the default model.

150. Acyl-CoA Oxidase, EC 1.3.3.6
   lauroyl-CoA + ubiquinone → (2E)-dodecenoyl-CoA + ubiquinol  (mitochondria)
   Genes: ACOX3 or ACOX1
   Evidence: PMID 17603022, 1774065, 3597357, 6240978, 7876265

151. Fatty Acid Beta Oxidation (C12->C10), Mitochondrial
   CoA + FAD + H2O + lauroyl-CoA + NAD+ → acetyl-CoA + decanoyl-CoA + FADH2 + H+ + NADH  (mitochondria)
   Genes: ACADM and ECHS1 and HADH and ACAA2
   Evidence: PMID 20195903, 20490924, 17143551
   MetaNetX MNXR99273

152. Trans-Dec-2-Enoyl Coenzyme A Reductase, EC 1.3.1.38
   decanoyl-CoA + NADP+ ⇌ (2E)-decenoyl-CoA + H+ + NADPH  (mitochondria)
   Genes: PECR or MECR
   Evidence: PMID 12654921
   Rhea 44963, 44960; MetaNetX MNXR95372

153. Fatty Acid Beta Oxidation (C10:1->C8), Mitochondrial
   (2E)-decenoyl-CoA + CoA + H2O + NAD+ → acetyl-CoA + H+ + NADH + octanoyl-CoA  (mitochondria)
   Genes: ECHS1 and HADH and ACAA2
   Evidence: PMID 20195903, 20490924, 17143551

154. Acyl-CoA Oxidase, EC 1.3.3.6
   decanoyl-CoA + ubiquinone → (2E)-decenoyl-CoA + ubiquinol  (mitochondria)
   Genes: ACOX3 or ACOX1
   Evidence: PMID 17603022, 1774065, 3597357, 6240978, 7876265

155. Fatty Acid Beta Oxidation (C10->Ohc10), Mitochondrial
   decanoyl-CoA + FAD + H2O → (S)-hydroxydecanoyl-CoA + FADH2  (mitochondria)
   Genes: ACADM and ECHS1
   Evidence: PMID 1730577, 1912723, 7318031

156. Transport of (S)-3-Hydroxydecanoyl Coenzyme A from Mitochondria into the Cytosol
   (S)-hydroxydecanoyl-CoA [mitochondria] ⇌ (S)-hydroxydecanoyl-CoA [cytosol]
   Genes: DBI
   Evidence: PMID 20511713, 11859412, 16908521, 8001684
   MetaNetX MNXR100582

157. Fatty Acid Beta Oxidation (C10->C8), Mitochondrial
   CoA + decanoyl-CoA + FAD + H2O + NAD+ → acetyl-CoA + FADH2 + H+ + NADH + octanoyl-CoA  (mitochondria)
   Genes: ACADM and ECHS1 and HADH and ACAA2
   Evidence: PMID 20195903, 20490924, 17143551
   MetaNetX MNXR99262

158. Fatty Acid Beta Oxidation (C12->Ohc12), Mitochondrial
   FAD + H2O + lauroyl-CoA → (S)-3-hydroxydodecanoyl-CoA + FADH2  (mitochondria)
   Genes: ACADM and ECHS1
   Evidence: PMID 1730577

Subsystem: Fatty acid oxidation